Cardiolipin Biosynthesis CL(12:0/a-13:0/a-15:0/i-20:0) (PW268065)

Organism: Mus musculus
Category: Metabolic
Propagated by homology from PW193575

Description:
Cardiolipin (CL) is an important component of the inner mitochondrial membrane where it constitutes about 20% of the total lipid composition. It is essential for the optimal function of numerous enzymes that are involved in mitochondrial energy metabolism (Wikipedia). Cardiolipin biosynthesis occurs mainly in the mitochondria, but there also exists an alternative synthesis route for CDP-diacylglycerol that takes place in the endoplasmic reticulum. This second route may supplement this pathway. All membrane-localized enzymes are coloured dark green in the image. First, dihydroxyacetone phosphate (or glycerone phosphate) from glycolysis is used by the cytosolic enzyme glycerol-3-phosphate dehydrogenase [NAD(+)] to synthesize sn-glycerol 3-phosphate. Second, the mitochondrial outer membrane enzyme glycerol-3-phosphate acyltransferase esterifies an acyl-group to the sn-1 position of sn-glycerol 3-phosphate to form 1-acyl-sn-glycerol 3-phosphate (lysophosphatidic acid or LPA). Third, the enzyme 1-acyl-sn-glycerol-3-phosphate acyltransferase converts LPA into phosphatidic acid (PA or 1,2-diacyl-sn-glycerol 3-phosphate) by esterifying an acyl-group to the sn-2 position of the glycerol backbone. PA is then transferred to the inner mitochondrial membrane to continue cardiolipin synthesis. Fourth, magnesium-dependent phosphatidate cytidylyltransferase catalyzes the conversion of PA into CDP-diacylglycerol. Fifth, CDP-diacylglycerol--glycerol-3-phosphate 3-phosphatidyltransferase synthesizes phosphatidylglycerophosphate (PGP). Sixth, phosphatidylglycerophosphatase and protein-tyrosine phosphatase dephosphorylates PGP to form phosphatidylglycerol (PG). Last, cardiolipin synthase catalyzes the synthesis of cardiolipin by transferring a phosphatidyl group from a second CDP-diacylglycerol to PG. It requires a divalent metal cation cofactor.

Reactions among these elements:
1. Dihydroxyacetone phosphate + NADH => Glycerol 3-phosphate + NAD; catalyst: Glycerol-3-phosphate dehydrogenase [NAD(+)], cytoplasmic (Gpd1)
2. Lauroyl-CoA + Glycerol 3-phosphate => Coenzyme A + LysoPA(12:0/0:0); catalyst: Glycerol-3-phosphate acyltransferase (Gpam), glycerol-3-phosphate acyltransferase

Proteins:
Glycerol-3-phosphate dehydrogenase [NAD(+)], cytoplasmic (Gpd1, P13707); Glycerol-3-phosphate dehydrogenase [NAD(+)], cytoplasmic (Gpd1, Q5DTS5); 1-Acyl-sn-glycerol-3-phosphate acyltransferase epsilon (Agpat5, Q9D1E8); 1-acyl-sn-glycerol-3-phosphate acyltransferase epsilon (Agpat5, Q8CGN6); Phosphatidate cytidylyltransferase 2 (Cds2, Q99L43); Phosphatidate cytidylyltransferase 2 (Cds2, Q6NSU1); CDP-diacylglycerol--glycerol-3-phosphate 3-phosphatidyltransferase, mitochondrial (Pgs1, Q8BHF7); CDP-diacylglycerol--glycerol-3-phosphate 3-phosphatidyltransferase, mitochondrial (Pgs1, Q8R4R7); Phosphatidylglycerophosphatase and protein-tyrosine phosphatase 1 (Ptpmt1, Q66GT5); Phosphatidylglycerophosphatase and protein-tyrosine phosphatase 1 (Ptpmt1, Q9D622); Glycerol-3-phosphate acyltransferase; Cardiolipin synthase

Genes in the diagram:
Gpam, Crls1

Metabolites:
Anteisotridecanoyl-CoA; CDP-DG(a-15:0/i-20:0); Coenzyme A; Cytidine monophosphate; Cytidine triphosphate; Dihydroxyacetone phosphate; Glycerol 3-phosphate; Hydrogen Ion; Lauroyl-CoA; LysoPA(12:0/0:0); NAD; NADH; PG(16:0/16:0); Phosphate; Pyrophosphate; Water